Cardiolipin Biosynthesis CL(i-14:0/15:0/21:0/a-25:0) (PW234821)

Organism: Homo sapiens
Category: Metabolic

Description:
Cardiolipin (CL) is an important component of the inner mitochondrial membrane where it constitutes about 20% of the total lipid composition. It is essential for the optimal function of numerous enzymes that are involved in mitochondrial energy metabolism (Wikipedia). Cardiolipin biosynthesis occurs mainly in the mitochondria, but there also exists an alternative synthesis route for CDP-diacylglycerol that takes place in the endoplasmic reticulum. This second route may supplement this pathway. All membrane-localized enzymes are coloured dark green in the image. First, dihydroxyacetone phosphate (or glycerone phosphate) from glycolysis is used by the cytosolic enzyme glycerol-3-phosphate dehydrogenase [NAD(+)] to synthesize sn-glycerol 3-phosphate. Second, the mitochondrial outer membrane enzyme glycerol-3-phosphate acyltransferase esterifies an acyl-group to the sn-1 position of sn-glycerol 3-phosphate to form 1-acyl-sn-glycerol 3-phosphate (lysophosphatidic acid or LPA). Third, the enzyme 1-acyl-sn-glycerol-3-phosphate acyltransferase converts LPA into phosphatidic acid (PA or 1,2-diacyl-sn-glycerol 3-phosphate) by esterifying an acyl-group to the sn-2 position of the glycerol backbone. PA is then transferred to the inner mitochondrial membrane to continue cardiolipin synthesis. Fourth, magnesium-dependent phosphatidate cytidylyltransferase catalyzes the conversion of PA into CDP-diacylglycerol. Fifth, CDP-diacylglycerol--glycerol-3-phosphate 3-phosphatidyltransferase synthesizes phosphatidylglycerophosphate (PGP). Sixth, phosphatidylglycerophosphatase and protein-tyrosine phosphatase dephosphorylates PGP to form phosphatidylglycerol (PG). Last, cardiolipin synthase catalyzes the synthesis of cardiolipin by transferring a phosphatidyl group from a second CDP-diacylglycerol to PG. It requires a divalent metal cation cofactor.

Reactions among these elements:
1. Dihydroxyacetone phosphate + NADH => Glycerol 3-phosphate + NAD; catalysed by Glycerol-3-phosphate dehydrogenase [NAD(+)], cytoplasmic (GPD1)
2. Isotetradecanoyl-CoA + Glycerol 3-phosphate => Coenzyme A + LysoPA(i-14:0/0:0); catalysed by Glycerol-3-phosphate acyltransferase (GPAM)

Proteins:
Glycerol-3-phosphate dehydrogenase [NAD(+)], cytoplasmic (GPD1, P21695); 1-Acyl-sn-glycerol-3-phosphate acyltransferase epsilon (AGPAT5, Q9NUQ2); Phosphatidate cytidylyltransferase 2 (CDS2, O95674); CDP-diacylglycerol--glycerol-3-phosphate 3-phosphatidyltransferase, mitochondrial (PGS1, Q32NB8); Phosphatidylglycerophosphatase and protein-tyrosine phosphatase 1 (PTPMT1, Q8WUK0); Cardiolipin synthase (CRLS1, Q9UJA2); Glycerol-3-phosphate acyltransferase

Genes in the diagram:
GPAM

Metabolites:
Coenzyme A; Cytidine monophosphate; Cytidine triphosphate; Dihydroxyacetone phosphate; Glycerol 3-phosphate; Hydrogen Ion; Isotetradecanoyl-CoA; LysoPA(i-14:0/0:0); NAD; NADH; Pentadecanoyl-CoA; PG(16:0/16:0); Phosphate; Pyrophosphate; Water

References:
PMID 16678169, PMID 21173190, PMID 22409430, PMID 18238778